GCA_029023865.1 (dienerlab/2026_strain_course): S-methyl-5-thio-alpha-D-ribose 1-phosphate degradation II
Organism: an organism or community that the file does not name
3 reactions and 4 genes.

- MTTL + O-Acetyl-L-homoserine → H+ + L-Methionine + Acetate in the cytosol. O-acetyl-L-homoserine:methanethiol 3-amino-3-carboxypropyltransferase (EC 2.5.1.49), encoded by CP118969_1_1746 or CP118969_1_72.
- O-Acetyl-L-homoserine + H2S → Acetate + Homocysteine in the cytosol. O-acetyl-L-homoserine:hydrogen sulfide S-(3-amino-3-carboxypropyl)transferase (EC 2.5.1.49), encoded by CP118969_1_1746 or CP118969_1_72.
- O-Acetyl-L-serine + H2S2O3 + trdrd → H+ + Acetate + L-Cysteine + trdox + Sulfite in the cytosol. O3-acetyl-L-serine:thiosulfate 2-amino-2-carboxyethyltransferase (reducing, L-cysteine-forming) (EC 2.5.1.49), encoded by CP118969_1_1745 or CP118969_1_1746 or CP118969_1_1974 or CP118969_1_72.